Purine synthesis in Escherichia coli EC4436
Subsystem of AGORA2 Escherichia coli EC4436, a genome-scale metabolic model of Escherichia coli EC4436, version 2.01. It holds 13 reactions and 13 genes.

1. adenylsuccinate lyase (ADSL1r), EC 4.3.2.2
   N6-(1,2-Dicarboxyethyl)-AMP ⇌ AMP + Fumarate  (cytosol)
   Genes: (WP_000423729.1 or ECEC4436_RS18175) or (ECEC4436_RS18175 or WP_000423729.1)
   Rhea 16856; KEGG R01083; MetaNetX MNXR95493

2. adenylosuccinate lyase (ADSL2r), EC 4.3.2.2
   (S)-2-[5-Amino-1-(5-phospho-D-ribosyl)imidazole-4-carboxamido]succinate ⇌ 5-Amino-1-(5-Phospho-D-ribosyl)imidazole-4-carboxamide + Fumarate  (cytosol)
   Genes: (ECEC4436_RS18175 or WP_000423729.1) or (WP_000423729.1 or ECEC4436_RS18175)
   MetaNetX MNXR95494

3. Phosphoribosylaminoimidazolecarboxamide Formyltransferase (AICART), EC 2.1.2.3
   10-Formyltetrahydrofolate + 5-Amino-1-(5-Phospho-D-ribosyl)imidazole-4-carboxamide ⇌ 5-Formamido-1-(5-phospho-D-ribosyl)imidazole-4-carboxamide + 5,6,7,8-Tetrahydrofolate  (cytosol)
   Genes: 1005532.3.4819_12.peg
   Rhea 22195; KEGG R04560; MetaNetX MNXR95639

4. IMP Cyclohydrolase (IMPC), EC 2.1.2.3, 3.5.4.10
   H2O + IMP ⇌ 5-Formamido-1-(5-phospho-D-ribosyl)imidazole-4-carboxamide  (cytosol)
   Genes: 1005532.3.4819_12.peg
   Rhea 18448; KEGG R01127; MetaNetX MNXR100783

5. Glutamine Phosphoribosyldiphosphate Amidotransferase (GLUPRT), EC 2.4.2.14
   L-glutamine + H2O + 5-Phospho-alpha-D-ribose 1-diphosphate → L-glutamate + Diphosphate + 5-Phospho-beta-D-ribosylamine  (cytosol)
   Genes: 1005532.3.2927.peg
   Rhea 14908; KEGG R01072; MetaNetX MNXR100287

6. phosphoribosylglycinamide synthetase (PRAGS), EC 6.3.4.13
   ATP + Glycine + 5-Phospho-beta-D-ribosylamine → ADP + N1-(5-Phospho-D-ribosyl)glycinamide + H+ + phosphate  (cytosol)
   Genes: 1005532.3.4818.peg
   MetaNetX MNXR69784

7. phosphoribosylglycinamide formyltransferase, irreversible (GARFTi), EC 2.1.2.2
   10-Formyltetrahydrofolate + N1-(5-Phospho-D-ribosyl)glycinamide → N2-Formyl-N1-(5-phospho-D-ribosyl)glycinamide + H+ + 5,6,7,8-Tetrahydrofolate  (cytosol)
   Genes: 1005532.3.3184_3.peg
   MetaNetX MNXR2551

8. Phosphoribosylformylglycinamidine Synthase (PRFGS), EC 6.3.5.3
   ATP + N2-Formyl-N1-(5-phospho-D-ribosyl)glycinamide + L-glutamine + H2O → ADP + 2-(Formamido)-N1-(5-phospho-D-ribosyl)acetamidine + L-glutamate + H+ + phosphate  (cytosol)
   Genes: 1005532.3.3251_5_6.peg or 1005532.3.3251_5_6.peg
   MetaNetX MNXR103165

9. phosphoribosylaminoimidazole synthase (PRAIS), EC 6.3.3.1
   ATP + 2-(Formamido)-N1-(5-phospho-D-ribosyl)acetamidine → ADP + 5-amino-1-(5-phospho-D-ribosyl)imidazole + 2 H+ + phosphate  (cytosol)
   Genes: 1005532.3.3183_8.peg
   MetaNetX MNXR103157

10. Phosphoribosylaminoimidazole carboxylase (AIRC4), EC 4.1.1.21
   5-amino-1-(5-phospho-D-ribosyl)imidazole + ATP + Bicarbonate → 5-amino-1-(5-phospho-D-ribosyl)imidazole-4-carboxylate + ADP + H+ + phosphate  (cytosol)
   Genes: 1005532.3.590_15.peg
   MetaNetX MNXR79878

11. phosphoribosylaminoimidazolesuccinocarboxamide synthase (PRASCSi), EC 6.3.2.6
   5-amino-1-(5-phospho-D-ribosyl)imidazole-4-carboxylate + L-aspartate + ATP → (S)-2-[5-Amino-1-(5-phospho-D-ribosyl)imidazole-4-carboxamido]succinate + ADP + H+ + phosphate  (cytosol)
   Genes: 1005532.3.3159_10.peg
   MetaNetX MNXR103158

12. GAR transformylase-T (GART), EC 2.1.2.-
   ATP + Formate + N1-(5-Phospho-D-ribosyl)glycinamide → ADP + N2-Formyl-N1-(5-phospho-D-ribosyl)glycinamide + H+ + phosphate  (cytosol)
   Genes: ECEC4436_RS14110 or WP_000173471.1
   MetaNetX MNXR2552

13. Insosine Kinase (INSK), EC 2.7.1.73
   ATP + Inosine → ADP + H+ + IMP  (cytosol)
   Genes: ECEC4436_RS22765
   Rhea 21143; KEGG R01131; MetaNetX MNXR100845

Genes: WP_000423729.1, ECEC4436_RS18175, 1005532.3.4819_12.peg, 1005532.3.590_15.peg, 1005532.3.3184_3.peg, ECEC4436_RS14110, WP_000173471.1, 1005532.3.2927.peg, ECEC4436_RS22765, 1005532.3.4818.peg, 1005532.3.3183_8.peg, 1005532.3.3159_10.peg, 1005532.3.3251_5_6.peg